# Cardiolipin Biosynthesis CL(20:2(11Z,14Z)/20:3(11Z,14Z,17Z)/20:5(5Z,8Z,11Z,14Z,17Z)/20:3(11Z,14Z,17Z)) (SMP0248542, PW250305)

Organism: Homo sapiens
Category: Metabolite Pathway / Metabolic

## Reactions among these elements
1. Dihydroxyacetone phosphate + NADH => Glycerol 3-phosphate + NAD; catalysed by Glycerol-3-phosphate dehydrogenase [NAD(+)], cytoplasmic (GPD1)
2. Eicosadienoyl-CoA + Glycerol 3-phosphate => Coenzyme A + LysoPA(20:2(11Z,14Z)/0:0); catalysed by Glycerol-3-phosphate acyltransferase (GPAM)

## Proteins
Glycerol-3-phosphate dehydrogenase [NAD(+)], cytoplasmic (GPD1, P21695); 1-Acyl-sn-glycerol-3-phosphate acyltransferase epsilon (AGPAT5, Q9NUQ2); Phosphatidate cytidylyltransferase 2 (CDS2, O95674); CDP-diacylglycerol--glycerol-3-phosphate 3-phosphatidyltransferase, mitochondrial (PGS1, Q32NB8); Phosphatidylglycerophosphatase and protein-tyrosine phosphatase 1 (PTPMT1, Q8WUK0); Cardiolipin synthase (CRLS1, Q9UJA2); Glycerol-3-phosphate acyltransferase

## Genes in the diagram
GPAM

## Metabolites
Coenzyme A; Cytidine monophosphate; Cytidine triphosphate; Dihydroxyacetone phosphate; Eicosadienoyl-CoA; Eicosatrienoyl-CoA; Glycerol 3-phosphate; Hydrogen Ion; LysoPA(20:2(11Z,14Z)/0:0); NAD; NADH; PG(16:0/16:0); Phosphate; Pyrophosphate; Water

## Description
Cardiolipin (CL) is an important component of the inner mitochondrial membrane where it constitutes about 20% of the total lipid composition. It is essential for the optimal function of numerous enzymes that are involved in mitochondrial energy metabolism (Wikipedia). Cardiolipin biosynthesis occurs mainly in the mitochondria, but there also exists an alternative synthesis route for CDP-diacylglycerol that takes place in the endoplasmic reticulum. This second route may supplement this pathway. All membrane-localized enzymes are coloured dark green in the image. First, dihydroxyacetone phosphate (or glycerone phosphate) from glycolysis is used by the cytosolic enzyme glycerol-3-phosphate dehydrogenase [NAD(+)] to synthesize sn-glycerol 3-phosphate. Second, the mitochondrial outer membrane enzyme glycerol-3-phosphate acyltransferase esterifies an acyl-group to the sn-1 position of sn-glycerol 3-phosphate to form 1-acyl-sn-glycerol 3-phosphate (lysophosphatidic acid or LPA). Third, the enzyme 1-acyl-sn-glycerol-3-phosphate acyltransferase converts LPA into phosphatidic acid (PA or 1,2-diacyl-sn-glycerol 3-phosphate) by esterifying an acyl-group to the sn-2 position of the glycerol backbone. PA is then transferred to the inner mitochondrial membrane to continue cardiolipin synthesis. Fourth, magnesium-dependent phosphatidate cytidylyltransferase catalyzes the conversion of PA into CDP-diacylglycerol. Fifth, CDP-diacylglycerol--glycerol-3-phosphate 3-phosphatidyltransferase synthesizes phosphatidylglycerophosphate (PGP). Sixth, phosphatidylglycerophosphatase and protein-tyrosine phosphatase dephosphorylates PGP to form phosphatidylglycerol (PG). Last, cardiolipin synthase catalyzes the synthesis of cardiolipin by transferring a phosphatidyl group from a second CDP-diacylglycerol to PG. It requires a divalent metal cation cofactor.

## References
PMID 16678169, PMID 21173190, PMID 22409430, PMID 18238778, PMID 16460752, PMID 24549054, PMID 7772607, PMID 14702039, PMID 17974005